phosphatidylcholine acyl editing in Ectocarpus
Subsystem of phaeogem Ectocarpus sp6 SP, a genome-scale metabolic model of Ectocarpus. It holds 4 reactions and 46 genes.

1. Palmitate:CoA ligase (AMP-forming)
   a long-chain fatty acid + coenzyme A + ATP => a long-chain fatty acyl-CoA + diphosphate + AMP  (cytosol)
   Genes: (Ecto_sp6_S_contig19_5563_1) or (Ecto_sp6_S_contig27_8135_1) or (Ecto_sp6_S_contig5_13265_1) or (Ecto_sp6_S_contig35_10490_1) or (Ecto_sp6_S_contig49_12998_1) or (Ecto_sp6_S_contig46_12697_1) or (Ecto_sp6_S_contig7_16180_1) or (Ecto_sp6_S_contig5_13268_1) or (Ecto_sp6_S_contig22_6790_1) or (Ecto_sp6_S_contig5_13269_1)

2. 1-acyl-sn-glycero-3-phosphocholine acyltransferase
   an acyl-CoA + a 2-lysophosphatidylcholine <=> a phosphatidylcholine + coenzyme A  (cytosol)
   Genes: (Ecto_sp6_S_contig156_4294_1) or (Ecto_sp6_S_contig33_10020_1) or (Ecto_sp6_S_contig1_100_1)

3. phosphatidylcholine 1-acylhydrolase
   a phosphatidylcholine + H2O => a 1-lysophosphatidylcholine + a fatty acid + H+  (cytosol)
   Genes: (Ecto_sp6_S_contig133_3199_1 and Ecto_sp6_S_contig133_3021_1) or (Ecto_sp6_S_contig21_6509_1) or (Ecto_sp6_S_contig46_12630_1) or (Ecto_sp6_S_contig33_9970_1) or (Ecto_sp6_S_contig71_16287_1 and Ecto_sp6_S_contig71_16286_1) or (Ecto_sp6_S_contig29_8547_1) or (Ecto_sp6_S_contig22_6921_1)

4. Lecithinase A
   H2O + a phosphatidylcholine => a 2-lysophosphatidylcholine + a fatty acid + H+  (cytosol)
   Genes: (Ecto_sp6_S_contig269_8093_1 and Ecto_sp6_S_contig25_7614_1) or (Ecto_sp6_S_contig7_15897_1) or (Ecto_sp6_S_contig100_694_1) or (Ecto_sp6_S_contig40_11745_1) or (Ecto_sp6_S_contig29_8618_1) or (Ecto_sp6_S_contig97_18735_1) or (Ecto_sp6_S_contig12_2069_1) or (Ecto_sp6_S_contig29_8619_1) or (Ecto_sp6_S_contig6_14640_1) or (Ecto_sp6_S_contig128_2556_1) or (Ecto_sp6_S_contig2_5960_1) or (Ecto_sp6_S_contig332_10069_1 and Ecto_sp6_S_contig166_4725_1 and Ecto_sp6_S_contig166_4722_1 and Ecto_sp6_S_contig166_4724_1 and Ecto_sp6_S_contig166_4717_1 and Ecto_sp6_S_contig166_4726_1 and Ecto_sp6_S_contig332_10071_1 and Ecto_sp6_S_contig166_4716_1 and Ecto_sp6_S_contig102_828_1) or (Ecto_sp6_S_contig51_13597_1) or (Ecto_sp6_S_contig29_8618_1 and Ecto_sp6_S_contig29_8619_1) or (Ecto_sp6_S_contig46_12630_1) or (Ecto_sp6_S_contig3_9154_1) or (Ecto_sp6_S_contig120_2225_1)